Geobacter sulfurreducens PCA SEED model (ModelSEED/ProjectNotebooks): genome-scale metabolic model of Geobacter sulfurreducens PCA
File Geobacter sulfurreducens PCA.xml in the GitHub repository ModelSEED/ProjectNotebooks.

The model has 907 reactions, 906 metabolites and 625 genes. Metabolites by compartment: cytosol 837, extracellular 69.

Subsystems (reactions, genes):
- Reactions with no subsystem: 438, 310
- Exchange and demand reactions: 35, 0
- Fatty Acid Biosynthesis FASII: 34, 20
- Folate Biosynthesis: 22, 12
- Coenzyme B12 biosynthesis: 22, 12
- Methionine Biosynthesis: 18, 15
- Purine conversions: 16, 10
- TCA Cycle: 15, 24
- Branched-Chain Amino Acid Biosynthesis: 14, 11
- pyrimidine conversions: 14, 9
- KDO2-Lipid A biosynthesis: 13, 14
- De Novo Purine Biosynthesis: 11, 12
- Heme and Siroheme Biosynthesis: 11, 9
- NAD and NADP cofactor biosynthesis global: 10, 11
- Tryptophan synthesis: 9, 8
- Mevalonate Branch of Isoprenoid Biosynthesis: 9, 8
- Coenzyme A Biosynthesis: 9, 8
- Histidine Biosynthesis: 8, 10
- Arginine Biosynthesis: 8, 8
- Riboflavin, FMN and FAD metabolism: 8, 5
- Cobalamin synthesis: 7, 7
- Common Pathway For Synthesis of Aromatic Compounds (DAHP synthase to chorismate): 7, 8
- Sialic Acid Metabolism: 6, 7
- Pyruvate metabolism I: anaplerotic reactions, PEP: 6, 6
- Ubiquinone Biosynthesis: 5, 7
- Glycolysis and Gluconeogenesis: 5, 7
- Proline Synthesis: 5, 4
- Lysine Biosynthesis DAP Pathway: 5, 5
- MLST: 5, 4
- Thiamin biosynthesis: 5, 5
- Pentose phosphate pathway: 4, 5
- dTDP-rhamnose synthesis: 4, 5
- Isoleucine degradation: 4, 5
- Threonine and Homoserine Biosynthesis: 4, 4
- Inorganic Sulfur Assimilation: 4, 3
- Polyamine Metabolism: 4, 4
- Pyridoxin (Vitamin B6) Biosynthesis: 4, 4
- Glycerol and Glycerol-3-phosphate Uptake and Utilization: 4, 3
- Biotin biosynthesis: 4, 4
- Mannose Metabolism: 4, 3
- LOS core oligosaccharide biosynthesis: 4, 3
- Leucine Degradation and HMG-CoA Metabolism: 4, 5
- Pyruvate metabolism II: acetyl-CoA, acetogenesis from pyruvate: 3, 4
- Trehalose Biosynthesis: 3, 3
- Deoxyribose and Deoxynucleoside Catabolism: 3, 2
- Isoprenoid Biosynthesis: 3, 2
- Formaldehyde assimilation: Ribulose monophosphate pathway: 3, 2
- Glycine cleavage system: 3, 6
- Glutamine, Glutamate, Aspartate and Asparagine Biosynthesis: 3, 4
- Sucrose Metabolism: 3, 2
- Valine degradation: 3, 4
- Proline, 4-hydroxyproline uptake and utilization: 3, 1
- Propionyl-CoA to Succinyl-CoA Module: 3, 4
- Inositol catabolism: 2, 1
- Alanine biosynthesis: 2, 2
- D-ribose utilization: 2, 2
- Carotenoids: 2, 2
- Serine Biosynthesis: 2, 3
- Threonine anaerobic catabolism gene cluster: 2, 3
- Methionine Salvage: 2, 2
- Threonine degradation: 1, 2
- Fermentations: Mixed acid: 1, 2
- CMP-N-acetylneuraminate Biosynthesis: 1, 2
- Teichoic and lipoteichoic acids biosynthesis: 1, 1
- Methicillin resistance in Staphylococci: 1, 1
- Lysine degradation: 1, 1
- Arginine and Ornithine Degradation: 1, 1
- Colanic acid biosynthesis: 1, 1
- D-Tagatose and Galactitol Utilization: 1, 2
- N-linked Glycosylation in Bacteria: 1, 2
- Di-Inositol-Phosphate biosynthesis: 1, 1
- Pyruvate Alanine Serine Interconversions: 1, 1
- Phenylalanine synthesis: 1, 1
- Protection from Reactive Oxygen Species: 1, 1
- Catechol branch of beta-ketoadipate pathway: 1, 1
- Butanol Biosynthesis: 1, 1
- One-carbon metabolism by tetrahydropterines: 1, 1
- Hexitol degradation: 1, 2
- Siderophore enterobactin biosynthesis and ferric enterbactin transport: 1, 1
- Serine-glyoxylate cycle: 1, 2
- Propanediol utilization: 1, 1
- Menaquinone and Phylloquinone Biosynthesis: 1, 1
- Pyruvate:ferredoxin oxidoreductase: 1, 1
- Lipid A-Ara4N pathway ( Polymyxin resistance ): 1, 1
- tRNA processing: 1, 4
- Glu-tRNA(Gln) transamidation: 1, 1
- Glycolate, glyoxylate interconversions: 1, 1
- Lactose and Galactose Uptake and Utilization: 1, 1
- Methanogenesis: 1, 3
- Terminal cytochrome C oxidases: 1, 4
- Chorismate Synthesis: 1, 1
- Acetyl-CoA fermentation to Butyrate: 1, 1

Biomass reaction Biomass: 40 H2O + 40 ATP + 3.5966e-06 NAD + 3.21316e-06 NADP + 3.11643e-06 CoA + 1.35281e-05 PPi + 3.04081e-06 FAD + 9.67867e-06 Pyridoxal phosphate + 5.9673e-06 S-Adenosyl-L-methionine + 6.88137e-06 AMP + 4.329e-05 Mn2+ + 5.39898e-06 GDP + 3.663e-05 Zn2+ + 4.57875e-06 GTP + 7.39426e-06 CMP + 2.48016e-05 Sulfate + 4.96032e-06 CTP + 5.62873e-06 TPP + 3.77929e-05 Cu2+ + 5.95238e-05 Ca2+ + 5.37461e-06 Tetrahydrofolate + 5.93754e-06 CDP + 6.80272e-05 Cl- + 6.57722e-06 GMP + 4.03551e-05 Co2+ + 1.50789e-06 Calomide + 5.0551e-06 10-Formyltetrahydrofolate + 6.10501e-05 K+ + 6.33232e-06 Riboflavin + 9.92063e-05 Mg + 1.60875e-05 Spermidine + 5.20996e-06 5-Methyltetrahydrofolate + 6.76407e-05 Bactoprenyl diphosphate + 4.2517e-05 Fe2+ + 4.2517e-05 fe3 + 0.025 DNA + 0.05 mRNA + 0.5 Protein + 6.66933e-06 ACP + 3.39167e-06 2-Demethylmenaquinone 8 + 1.49844e-05 core oligosaccharide lipid A + 3.32535e-06 Menaquinone 8 + 1.11557e-05 phosphatidylethanolamine dioctadecanoyl + 1.0725e-05 Phosphatidylglycerol dioctadecanoyl + 3.27955e-06 Ubiquinone-8 + 3.15338e-05 Peptidoglycan polymer (n subunits) + 1.15902e-05 Diisoheptadecanoylphosphatidylethanolamine + 1.15902e-05 Dianteisoheptadecanoylphosphatidylethanolamine + 1.11259e-05 Diisoheptadecanoylphosphatidylglycerol + 1.11259e-05 Dianteisoheptadecanoylphosphatidylglycerol + 5.69995e-06 Stearoylcardiolipin (B. subtilis) + 5.92698e-06 Isoheptadecanoylcardiolipin (B. subtilis) + 5.92698e-06 Anteisoheptadecanoylcardiolipin (B. subtilis) => 40 ADP + 40 Phosphate + 40 H+ + 1.50789e-06 Dimethylbenzimidazole + 1.50789e-06 Cobinamide + Biomass + 6.66933e-06 apo-ACP + 3.15338e-05 Peptidoglycan polymer (n-1 subunits)